One subsystem of Sulfadiazine-degrading microbial community (Dengtongchu/Community_gsmm), a genome-scale metabolic model of an organism or community that the file does not name: 3 reactions and 1 gene.
The model file names no subsystems; reactions are grouped by the subsystem or pathway that their identifiers have in BiGG, VMH, KEGG or MetaCyc, so a group may be only a fragment of its pathway.

1. 4h2kpi Lyase, EC 4.1.2.52
   4-Hydroxy-2-ketopimelate → Pyruvate + Succinic semialdehyde  (cytosol)
   Genes: G_XPP27652_1

2. 4h2kpi Lyase, EC 4.1.2.52
   4-Hydroxy-2-ketopimelate → Pyruvate + Succinic semialdehyde  (cytosol)

3. 4 hydroxyphenylacetate 3 monooxygenase FADH2, EC 1.14.14.9
   4 Hydroxyphenylacetic acid C8H8O3 + FADH2 + O2 → 3-4-Dihydroxyphenylacetate + FAD + H2O  (cytosol)

Subsystem: 4-hydroxyphenylacetate degradation